# Biosynthesis of secondary metabolites - Gloeocapsa sp. PCC 7428 (part 2 of 3)
KEGG pathway glp01110
Organism: Gloeocapsa sp. PCC 7428 (Prokaryotes > Bacteria > Cyanobacteriota > Gloeocapsa)
Projected from a reference pathway through KEGG orthologs, so not all of it need apply to this organism.

[Photorespiration (module M00532, partly present)]
(5) From the product of step 3: Glyoxylate + L-Glutamate <=> 2-Oxoglutarate + Glycine. Glycine + 2-Oxoglutarate <=> Glyoxylate + L-Glutamate (R00372, EC 2.6.1.44). Catalysed by alanine-glyoxylate transaminase / serine-glyoxylate transaminase / serine-pyruvate transaminase: Glo7428_2039.
Alternative to step 5: Glyoxylate => Glycine. L-Alanine + Glyoxylate <=> Pyruvate + Glycine (R00369, EC 2.6.1.44). Catalysed by alanine-glyoxylate transaminase / serine-glyoxylate transaminase / serine-pyruvate transaminase: Glo7428_2039.
(6) Glycine <=> L-Serine. 5,10-Methylenetetrahydrofolate + Glycine + H2O <=> Tetrahydrofolate + L-Serine (R00945, EC 2.1.2.1). Catalysed by glycine hydroxymethyltransferase: Glo7428_2937.
(7) L-Serine + Glyoxylate <=> Hydroxypyruvate + Glycine (R00588, EC 2.6.1.45). Catalysed by alanine-glyoxylate transaminase / serine-glyoxylate transaminase / serine-pyruvate transaminase: Glo7428_2039.
(8) Hydroxypyruvate <=> D-Glycerate. Reaction R01388 or R01392. No gene is listed for this step.
(9) D-Glycerate <=> 3-Phospho-D-glycerate. ATP + D-Glycerate <=> ADP + 3-Phospho-D-glycerate (R01514, EC 2.7.1.31). Catalysed by D-glycerate 3-kinase: Glo7428_2519.
(10) From the product of step 7: Glycine <=> Ammonia. Glycine + Tetrahydrofolate + NAD+ <=> 5,10-Methylenetetrahydrofolate + Ammonia + CO2 + NADH + H+ (R01221, EC 1.4.1.27). Catalysed by glycine cleavage system P protein (glycine dehydrogenase): Glo7428_3656; dihydrolipoyl dehydrogenase: Glo7428_3189; glycine cleavage system T protein (aminomethyltransferase): Glo7428_3658; glycine cleavage system H protein: Glo7428_3657.

[Phylloquinone biosynthesis, chorismate (+ phytyl-PP) => phylloquinol (module M00932, partly present)]
(1) Chorismate <=> Isochorismate (R01717, EC 5.4.4.2). Catalysed by menaquinone-specific isochorismate synthase: Glo7428_3303.
(2) Isochorismate <=> 2-Succinyl-5-enolpyruvyl-6-hydroxy-3-cyclohexene-1-carboxylate. Isochorismate + 2-Oxoglutarate <=> 2-Succinyl-5-enolpyruvyl-6-hydroxy-3-cyclohexene-1-carboxylate + CO2 (R08165, EC 2.2.1.9). Catalysed by 2-succinyl-5-enolpyruvyl-6-hydroxy-3-cyclohexene-1-carboxylate synthase: Glo7428_1845.
(3) 2-Succinyl-5-enolpyruvyl-6-hydroxy-3-cyclohexene-1-carboxylate <=> (1R,6R)-6-Hydroxy-2-succinylcyclohexa-2,4-diene-1-carboxylate. Reaction R08166. No gene is listed for this step.
(4) (1R,6R)-6-Hydroxy-2-succinylcyclohexa-2,4-diene-1-carboxylate <=> 2-Succinylbenzoate. 2-Succinylbenzoate + H2O <=> (1R,6R)-6-Hydroxy-2-succinylcyclohexa-2,4-diene-1-carboxylate (R04031, EC 4.2.1.113). Catalysed by o-succinylbenzoate synthase: Glo7428_3305.
(5) 2-Succinylbenzoate <=> 2-Succinylbenzoyl-CoA. ATP + 2-Succinylbenzoate + CoA <=> AMP + Diphosphate + 2-Succinylbenzoyl-CoA (R04030, EC 6.2.1.26). Catalysed by o-succinylbenzoate---CoA ligase: Glo7428_3306.
(6) 2-Succinylbenzoyl-CoA <=> 1,4-Dihydroxy-2-naphthoyl-CoA. 2-Succinylbenzoyl-CoA <=> 1,4-Dihydroxy-2-naphthoyl-CoA + H2O (R07263, EC 4.1.3.36). Catalysed by naphthoate synthase: Glo7428_1841.
(7) 1,4-Dihydroxy-2-naphthoyl-CoA <=> 1,4-Dihydroxy-2-naphthoate. 1,4-Dihydroxy-2-naphthoyl-CoA + H2O <=> 1,4-Dihydroxy-2-naphthoate + CoA (R07262, EC 3.1.2.28). Catalysed by 1,4-dihydroxy-2-naphthoyl-CoA hydrolase: Glo7428_3307.
(8) 1,4-Dihydroxy-2-naphthoate => 2-Carboxy-1,4-naphthoquinone. Reaction R12254. No gene is listed for this step.
(9) 2-Carboxy-1,4-naphthoquinone + Phytyl diphosphate <=> 2-Phytyl-1,4-naphthoquinone. Phytyl diphosphate + 2-Carboxy-1,4-naphthoquinone <=> 2-Phytyl-1,4-naphthoquinone + Diphosphate + CO2 (R12255, EC 2.5.1.130). Catalysed by 2-carboxy-1,4-naphthoquinone phytyltransferase: Glo7428_3304.
(10) 2-Phytyl-1,4-naphthoquinone <=> Demethylphylloquinol. 2-Phytyl-1,4-naphthoquinone + NADPH + H+ <=> Demethylphylloquinol + NADP+ (R11061, EC 1.6.5.12). Catalysed by demethylphylloquinone reductase: Glo7428_4351.
(11) Demethylphylloquinol <=> Phylloquinol. Demethylphylloquinol + S-Adenosyl-L-methionine <=> Phylloquinol + S-Adenosyl-L-homocysteine (R04994, EC 2.1.1.329). Catalysed by demethylphylloquinol methyltransferase: Glo7428_1593.

[Riboflavin biosynthesis, plants and bacteria, GTP => riboflavin/FMN/FAD (module M00125, partly present)]
(1) GTP <=> 2,5-Diamino-6-(5-phospho-D-ribosylamino)pyrimidin-4(3H)-one. GTP + 4 H2O <=> Formate + 2,5-Diamino-6-(5-phospho-D-ribosylamino)pyrimidin-4(3H)-one + 2 Orthophosphate (R00425, EC 3.5.4.25). Catalysed by 3,4-dihydroxy 2-butanone 4-phosphate synthase / GTP cyclohydrolase II: GTP cyclohydrolase II (Glo7428_2871).
(2) 2,5-Diamino-6-(5-phospho-D-ribosylamino)pyrimidin-4(3H)-one <=> 5-Amino-6-(5'-phosphoribosylamino)uracil. 2,5-Diamino-6-(5-phospho-D-ribosylamino)pyrimidin-4(3H)-one + H2O <=> 5-Amino-6-(5'-phosphoribosylamino)uracil + Ammonia (R03459, EC 3.5.4.26). Catalysed by diaminohydroxyphosphoribosylaminopyrimidine deaminase / 5-amino-6-(5-phosphoribosylamino)uracil reductase: Glo7428_3353.
(3) 5-Amino-6-(5'-phosphoribosylamino)uracil <=> 5-Amino-6-(5'-phospho-D-ribitylamino)uracil. 5-Amino-6-(5'-phospho-D-ribitylamino)uracil + NADP+ <=> 5-Amino-6-(5'-phosphoribosylamino)uracil + NADPH + H+ (R03458, EC 1.1.1.193). Catalysed by diaminohydroxyphosphoribosylaminopyrimidine deaminase / 5-amino-6-(5-phosphoribosylamino)uracil reductase: Glo7428_3353.
(4) 5-Amino-6-(5'-phospho-D-ribitylamino)uracil <=> 5-Amino-6-(1-D-ribitylamino)uracil. Reaction R07280. No gene is listed for this step.
(5) New starting compound: D-Ribulose 5-phosphate <=> L-3,4-Dihydroxybutan-2-one 4-phosphate. D-Ribulose 5-phosphate <=> L-3,4-Dihydroxybutan-2-one 4-phosphate + Formate (R07281, EC 4.1.99.12). Catalysed by 3,4-dihydroxy 2-butanone 4-phosphate synthase / GTP cyclohydrolase II: GTP cyclohydrolase II.
(6) 5-Amino-6-(1-D-ribitylamino)uracil + L-3,4-Dihydroxybutan-2-one 4-phosphate <=> 6,7-Dimethyl-8-(D-ribityl)lumazine. 5-Amino-6-(1-D-ribitylamino)uracil + L-3,4-Dihydroxybutan-2-one 4-phosphate <=> 6,7-Dimethyl-8-(D-ribityl)lumazine + 2 H2O + Orthophosphate (R04457, EC 2.5.1.78). Catalysed by 6,7-dimethyl-8-ribityllumazine synthase: Glo7428_0042.
(7) 6,7-Dimethyl-8-(D-ribityl)lumazine <=> Riboflavin. 2 6,7-Dimethyl-8-(D-ribityl)lumazine <=> Riboflavin + 5-Amino-6-(1-D-ribitylamino)uracil (R00066, EC 2.5.1.9). Catalysed by riboflavin synthase: Glo7428_0406.
(8) Riboflavin <=> FMN. ATP + Riboflavin <=> ADP + FMN (R00549, EC 2.7.1.26). Catalysed by riboflavin kinase / FMN adenylyltransferase: Glo7428_1266.
(9) FMN <=> FAD. ATP + FMN <=> Diphosphate + FAD (R00161, EC 2.7.7.2). Catalysed by riboflavin kinase / FMN adenylyltransferase: Glo7428_1266.

[Shikimate pathway, phosphoenolpyruvate + erythrose-4P => chorismate (module M00022, partly present)]
(1) Phosphoenolpyruvate + D-Erythrose 4-phosphate <=> 2-Dehydro-3-deoxy-D-arabino-heptonate 7-phosphate. Phosphoenolpyruvate + D-Erythrose 4-phosphate + H2O <=> 2-Dehydro-3-deoxy-D-arabino-heptonate 7-phosphate + Orthophosphate (R01826, EC 2.5.1.54). Catalysed by 3-deoxy-7-phosphoheptulonate synthase: Glo7428_2149; 3-deoxy-7-phosphoheptulonate synthase: Glo7428_1325, Glo7428_1460.
(2) 2-Dehydro-3-deoxy-D-arabino-heptonate 7-phosphate <=> 3-Dehydroquinate. 2-Dehydro-3-deoxy-D-arabino-heptonate 7-phosphate <=> 3-Dehydroquinate + Orthophosphate (R03083, EC 4.2.3.4). Catalysed by 3-dehydroquinate synthase: Glo7428_0587, Glo7428_1175.
(3) 3-Dehydroquinate <=> 3-Dehydroshikimate. 3-Dehydroquinate <=> 3-Dehydroshikimate + H2O (R03084, EC 4.2.1.10). Catalysed by 3-dehydroquinate dehydratase II: Glo7428_2941.
(4) 3-Dehydroshikimate <=> Shikimate. Reaction R02413. No gene is listed for this step.
(5) Shikimate <=> Shikimate 3-phosphate. ATP + Shikimate <=> ADP + Shikimate 3-phosphate (R02412, EC 2.7.1.71). Catalysed by shikimate kinase: Glo7428_2921.
(6) Shikimate 3-phosphate <=> 5-O-(1-Carboxyvinyl)-3-phosphoshikimate. Phosphoenolpyruvate + Shikimate 3-phosphate <=> Orthophosphate + 5-O-(1-Carboxyvinyl)-3-phosphoshikimate (R03460, EC 2.5.1.19). Catalysed by 3-phosphoshikimate 1-carboxyvinyltransferase: Glo7428_0717.
(7) 5-O-(1-Carboxyvinyl)-3-phosphoshikimate <=> Chorismate. 5-O-(1-Carboxyvinyl)-3-phosphoshikimate <=> Chorismate + Orthophosphate (R01714, EC 4.2.3.5). Catalysed by chorismate synthase: Glo7428_0338.

[Glyoxylate cycle (module M00012, partly present)]
(1) Acetyl-CoA + Oxaloacetate <=> Citrate. Citrate + CoA <=> Acetyl-CoA + H2O + Oxaloacetate (R00351, EC 2.3.3.1, 2.3.3.5). Catalysed by citrate synthase: Glo7428_1192.
(2) Citrate <=> cis-Aconitate. Citrate <=> cis-Aconitate + H2O (R01325, EC 4.2.1.3). Catalysed by aconitate hydratase 2 / 2-methylisocitrate dehydratase: Glo7428_0079.
(3) cis-Aconitate <=> Isocitrate. Isocitrate <=> cis-Aconitate + H2O (R01900, EC 4.2.1.3). Catalysed by aconitate hydratase 2 / 2-methylisocitrate dehydratase: Glo7428_0079.
(4) Isocitrate <=> Glyoxylate. Reaction R00479. No gene is listed for this step.
(5) Acetyl-CoA + Glyoxylate => (S)-Malate. Reaction R00472 or R00473 then R10612. No gene is listed for this step.
(6) (S)-Malate <=> Oxaloacetate. (S)-Malate + NAD+ <=> Oxaloacetate + NADH + H+ (R00342, EC 1.1.1.37). Catalysed by malate dehydrogenase: Glo7428_0432.

[Phenylalanine biosynthesis, chorismate => phenylpyruvate => phenylalanine (module M00024, partly present)]
(1) Chorismate <=> Prephenate (R01715, EC 5.4.99.5). Catalysed by chorismate mutase: Glo7428_0563.
(2) Prephenate <=> Phenylpyruvate. Prephenate <=> Phenylpyruvate + H2O + CO2 (R01373, EC 4.2.1.51). Catalysed by prephenate dehydratase: Glo7428_3748.
(3) Phenylpyruvate <=> L-Phenylalanine. L-Phenylalanine + 2-Oxoglutarate <=> Phenylpyruvate + L-Glutamate (R00694, EC 2.6.1.1, 2.6.1.9). Catalysed by aspartate aminotransferase: Glo7428_2154; histidinol-phosphate aminotransferase: Glo7428_1532, Glo7428_3573.

[Trehalose biosynthesis, D-glucose-1P => trehalose (module M00565, partly present)]
(1) D-Glucose 1-phosphate <=> ADP-glucose. ATP + D-Glucose 1-phosphate <=> Diphosphate + ADP-glucose (R00948, EC 2.7.7.27). Catalysed by glucose-1-phosphate adenylyltransferase: Glo7428_2679.
(2) ADP-glucose <=> Amylose. ADP-glucose + Amylose <=> ADP + Amylose (R02421, EC 2.4.1.21). Catalysed by starch synthase: Glo7428_1004.
(3) Amylose <=> Starch (R02110, EC 2.4.1.18). Catalysed by 1,4-alpha-glucan branching enzyme: Glo7428_1453, Glo7428_2908; 1,4-alpha-glucan branching enzyme: Glo7428_4370.
(4) Starch <=> Maltodextrin. Reaction R11261. No gene is listed for this step.
(5) Maltodextrin <=> 1-alpha-D-[(1->4)-alpha-D-Glucosyl](n-1)-alpha-D-glucopyranoside. Reaction R01824. No gene is listed for this step.
(6) 1-alpha-D-[(1->4)-alpha-D-Glucosyl](n-1)-alpha-D-glucopyranoside <=> alpha,alpha-Trehalose. Reaction R11256. No gene is listed for this step.

[Further reactions]
L-Phenylalanine <=> trans-Cinnamate. L-Phenylalanine <=> trans-Cinnamate + Ammonia (R00697, EC 4.3.1.24). Catalysed by phenylalanine ammonia-lyase: Glo7428_1326.
trans-Anhydromevalonate 5-phosphate <=> Isopentenyl phosphate. trans-Anhydromevalonate 5-phosphate <=> Isopentenyl phosphate + CO2 (R12895, EC 4.1.1.126). Catalysed by flavin prenyltransferase: Glo7428_2918.
(5S,6S)-6-Amino-5-hydroxycyclohexa-1,3-diene-1-carboxylate <=> (1R,6S)-6-Amino-5-oxocyclohex-2-ene-1-carboxylate (R09707, EC 5.3.3.17). Catalysed by trans-2,3-dihydro-3-hydroxyanthranilate isomerase: Glo7428_0544.
alpha-D-Sedoheptulopyranose 7-phosphate <=> 2-epi-5-epi-Valiolone. alpha-D-Sedoheptulopyranose 7-phosphate <=> 2-epi-5-epi-Valiolone + Orthophosphate (R10937, EC 4.2.3.152). Catalysed by 2-epi-5-epi-valiolone synthase: Glo7428_0525.
Chorismate <=> 4-Hydroxybenzoate. 4-Hydroxybenzoate + Pyruvate <=> Chorismate (R01302, EC 4.1.3.40). Catalysed by chorismate lyase: Glo7428_1813.
4-Hydroxybenzoate + all-trans-Polyprenyl diphosphate <=> 4-Hydroxy-3-polyprenylbenzoate. all-trans-Polyprenyl diphosphate + 4-Hydroxybenzoate <=> 4-Hydroxy-3-polyprenylbenzoate + Diphosphate (R05000, EC 2.5.1.39). Catalysed by 4-hydroxybenzoate polyprenyltransferase: Glo7428_1714.
4-Hydroxy-3-polyprenylbenzoate <=> 2-Polyprenylphenol. 2-Polyprenylphenol + CO2 <=> 4-Hydroxy-3-polyprenylbenzoate (R04985, EC 4.1.1.98). Catalysed by 4-hydroxy-3-polyprenylbenzoate decarboxylase: Glo7428_2308; flavin prenyltransferase: Glo7428_2918.
2-Polyprenyl-6-methoxyphenol <=> 2-Methoxy-6-all-trans-polyprenyl-1,4-benzoquinol. 2-Polyprenyl-6-methoxyphenol + Oxygen <=> 2-Methoxy-6-all-trans-polyprenyl-1,4-benzoquinol + H2O (R12658, EC 1.14.13.-). Catalysed by 2-octaprenyl-6-methoxyphenol hydroxylase: Glo7428_3534.
D-Fructose 6-phosphate <=> D-Mannose 6-phosphate. D-Mannose 6-phosphate <=> D-Fructose 6-phosphate (R00772, EC 5.3.1.8). Catalysed by mannose-6-phosphate isomerase: Glo7428_0635, Glo7428_3740.
D-Mannose 6-phosphate <=> D-Mannose 1-phosphate (R01818, EC 5.4.2.8). Catalysed by mannose-1-phosphate guanylyltransferase / phosphomannomutase: Glo7428_2759.
D-Mannose 1-phosphate <=> GDP-mannose. GTP + D-Mannose 1-phosphate <=> Diphosphate + GDP-mannose (R00885, EC 2.7.7.13). Catalysed by mannose-1-phosphate guanylyltransferase: Glo7428_0379; mannose-1-phosphate guanylyltransferase: Glo7428_1100; mannose-1-phosphate guanylyltransferase / phosphomannomutase: Glo7428_2759.
Uroporphyrinogen III <=> Precorrin 2. 2 S-Adenosyl-L-methionine + Uroporphyrinogen III <=> 2 S-Adenosyl-L-homocysteine + Precorrin 2 (R03194, EC 2.1.1.107). Catalysed by uroporphyrin-III C-methyltransferase: Glo7428_4610; uroporphyrinogen III methyltransferase / synthase: Glo7428_4757.
Anthraniloyl-CoA <=> 2-Methylquinolin-4-ol. Anthraniloyl-CoA + 2 Malonyl-CoA <=> 2-Methylquinolin-4-ol + 3 CO2 + 3 CoA (R12049, EC 2.3.1.-). Catalysed by acyl carrier protein: Glo7428_1371, Glo7428_4820.
Indoleglycerol phosphate <=> Indole. Indoleglycerol phosphate <=> Indole + D-Glyceraldehyde 3-phosphate (R02340, EC 4.2.1.20). Catalysed by tryptophan synthase alpha chain: Glo7428_3916; tryptophan synthase beta chain: Glo7428_1691; tryptophan synthase beta chain: Glo7428_1003.
L-Methionine <=> S-Adenosyl-L-methionine. Orthophosphate + Diphosphate + S-Adenosyl-L-methionine <=> ATP + L-Methionine + H2O (R00177, EC 2.5.1.6). Catalysed by S-adenosylmethionine synthetase: Glo7428_2064, Glo7428_3329.
L-4-Hydroxyphenylglycine + L-Arginine + L-Serine <=> Nocardicin G. 5 ATP + 3 L-4-Hydroxyphenylglycine + L-Arginine + L-Serine + H2O <=> 5 AMP + 5 Diphosphate + Nocardicin G + L-4-Hydroxyphenylglycyl-L-arginine (R10880). Catalysed by MbtH protein: Glo7428_1778, Glo7428_4889.
beta-Carotene <=> Echinenone. beta-Carotene + 2 Reduced acceptor + 2 Oxygen <=> Echinenone + 2 Acceptor + 3 H2O (R05345, EC 1.14.99.63). Catalysed by beta-carotene/zeaxanthin 4-ketolase: Glo7428_2965, Glo7428_3135.
Echinenone <=> Canthaxanthin. Echinenone + 2 Reduced acceptor + 2 Oxygen <=> Canthaxanthin + 2 Acceptor + 3 H2O (R07563, EC 1.14.99.63). Catalysed by beta-carotene/zeaxanthin 4-ketolase: Glo7428_2965, Glo7428_3135.
L-Arogenate <=> L-Tyrosine. L-Arogenate + NADP+ <=> L-Tyrosine + CO2 + NADPH + H+ (R00733, EC 1.3.1.78). Catalysed by arogenate dehydrogenase (NADP+): Glo7428_1710.
L-Arogenate <=> L-Phenylalanine. L-Arogenate <=> L-Phenylalanine + H2O + CO2 (R00691, EC 4.2.1.51). Catalysed by prephenate dehydratase: Glo7428_3748.
2-Methyl-6-solanyl-1,4-benzoquinol <=> Plastoquinol-9. S-Adenosyl-L-methionine + 2-Methyl-6-solanyl-1,4-benzoquinol <=> S-Adenosyl-L-homocysteine + Plastoquinol-9 (R10709, EC 2.1.1.295). Catalysed by MPBQ/MSBQ methyltransferase: Glo7428_4337.
L-Histidine => Hercynine. L-Histidine + 3 S-Adenosyl-L-methionine + H+ <=> Hercynine + 3 S-Adenosyl-L-homocysteine (R01169, EC 2.1.1.44). Catalysed by L-histidine Nalpha-methyltransferase: Glo7428_3801.
trans,trans-Farnesyl diphosphate <=> di-trans,poly-cis-Undecaprenyl diphosphate. trans,trans-Farnesyl diphosphate + 8 Isopentenyl diphosphate <=> di-trans,poly-cis-Undecaprenyl diphosphate + 8 Diphosphate (R06447, EC 2.5.1.31). Catalysed by undecaprenyl diphosphate synthase: Glo7428_2709.
Acyl-carrier protein + Malonyl-CoA <=> Malonyl-[acyl-carrier protein]. Malonyl-CoA + Acyl-carrier protein <=> CoA + Malonyl-[acyl-carrier protein] (R01626, EC 2.3.1.39). Catalysed by [acyl-carrier-protein] S-malonyltransferase: Glo7428_3465.
Acetyl-CoA <=> Malonyl-CoA. ATP + Acetyl-CoA + HCO3- <=> ADP + Orthophosphate + Malonyl-CoA (R00742, EC 6.4.1.2). Catalysed by acetyl-CoA carboxylase, biotin carboxylase subunit: Glo7428_1859; acetyl-CoA carboxylase carboxyl transferase subunit alpha: Glo7428_0152; acetyl-CoA carboxylase carboxyl transferase subunit beta: Glo7428_2648; acetyl-CoA carboxylase biotin carboxyl carrier protein: Glo7428_0598.
Acetaldehyde <=> Acetate. Acetaldehyde + NAD+ + H2O <=> Acetate + NADH + H+ (R00710, EC 1.2.1.3). Catalysed by aldehyde dehydrogenase (NAD+): Glo7428_0458.
cis-beta-D-Glucosyl-2-hydroxycinnamate <=> cis-2-Hydroxycinnamate. cis-beta-D-Glucosyl-2-hydroxycinnamate + H2O <=> cis-2-Hydroxycinnamate + D-Glucose (R04998, EC 3.2.1.21). Catalysed by beta-glucosidase: Glo7428_0733; beta-glucosidase: Glo7428_0529, Glo7428_4617.
Malonyl-CoA <=> Dodecanoyl-[acyl-carrier protein]. Malonyl-CoA + Acetyl-CoA <=> Dodecanoyl-[acyl-carrier protein] (R11671). Catalysed by 3-oxoacyl-[acyl-carrier protein] reductase: Glo7428_0237, Glo7428_3755, Glo7428_3949; enoyl-[acyl-carrier protein] reductase I: Glo7428_2211; [acyl-carrier-protein] S-malonyltransferase: Glo7428_3465.
L-Aspartate <=> Oxaloacetate. L-Aspartate + 2-Oxoglutarate <=> Oxaloacetate + L-Glutamate (R00355, EC 2.6.1.1). Catalysed by aspartate aminotransferase: Glo7428_2154.
Phosphoenolpyruvate + Glycerone <=> Pyruvate + Glycerone phosphate (R01012, EC 2.7.1.121). Catalysed by phosphoenolpyruvate---glycerone phosphotransferase subunit DhaK: Glo7428_3214.
Pyruvate <=> Phosphoenolpyruvate. ATP + Pyruvate + H2O <=> AMP + Phosphoenolpyruvate + Orthophosphate (R00199, EC 2.7.9.2). Catalysed by pyruvate, water dikinase: Glo7428_0224, Glo7428_0387, Glo7428_2421, Glo7428_4682.
Pyruvate <=> Phosphoenolpyruvate. ATP + Pyruvate <=> ADP + Phosphoenolpyruvate (R00200, EC 2.7.1.40). Catalysed by pyruvate kinase: Glo7428_0560.
Pyruvate <=> Acetyl-CoA. Pyruvate + CoA + NAD+ <=> Acetyl-CoA + CO2 + NADH + H+ (R00209, EC 1.2.1.104). Catalysed by pyruvate dehydrogenase E1 component subunit alpha: Glo7428_1627; pyruvate dehydrogenase E1 component subunit beta: Glo7428_2329; dihydrolipoyl dehydrogenase: Glo7428_3189; pyruvate dehydrogenase E2 component (dihydrolipoyllysine-residue acetyltransferase): Glo7428_3260.
4-Coumarate <=> 4-Hydroxystyrene. 4-Coumarate <=> 4-Hydroxystyrene + CO2 (R02952, EC 4.1.1.102). Catalysed by flavin prenyltransferase: Glo7428_2918.
Dopamine <=> 3,4-Dihydroxyphenylacetaldehyde. Dopamine + H2O + Oxygen <=> 3,4-Dihydroxyphenylacetaldehyde + Ammonia + Hydrogen peroxide (R04300, EC 1.4.3.21, 1.4.3.4). Catalysed by monoamine oxidase: Glo7428_1761, Glo7428_3829, Glo7428_4742; primary-amine oxidase: Glo7428_0163.
L-Tyrosine <=> 3,4-Dihydroxy-L-phenylalanine. L-Tyrosine + Oxygen <=> 3,4-Dihydroxy-L-phenylalanine + H2O (R00731, EC 1.14.18.1). Catalysed by tyrosinase: Glo7428_0847, Glo7428_5015.
L-Tyrosine <=> 3-(4-Hydroxyphenyl)pyruvate. L-Tyrosine + 2-Oxoglutarate <=> 3-(4-Hydroxyphenyl)pyruvate + L-Glutamate (R00734, EC 2.6.1.1, 2.6.1.9). Catalysed by aspartate aminotransferase: Glo7428_2154; histidinol-phosphate aminotransferase: Glo7428_1532, Glo7428_3573.
Tyramine <=> Dopamine. Tyramine + Oxygen + NADH + H+ <=> Dopamine + NAD+ + H2O (R02383, EC 1.14.18.1). Catalysed by tyrosinase: Glo7428_0847, Glo7428_5015.
Geranylgeranyl diphosphate <=> Phytyl diphosphate. Geranylgeranyl diphosphate + 3 H+ + 3 NADPH <=> Phytyl diphosphate + 3 NADP+ (R02063, EC 1.3.1.83). Catalysed by geranylgeranyl diphosphate/geranylgeranyl-bacteriochlorophyllide a reductase: Glo7428_1539.
Geranylgeranyl diphosphate <=> all-trans-Nonaprenyl diphosphate. Geranylgeranyl diphosphate + 5 Isopentenyl diphosphate <=> all-trans-Nonaprenyl diphosphate + 5 Diphosphate (R09251, EC 2.5.1.85). Catalysed by all-trans-nonaprenyl-diphosphate synthase: Glo7428_0843.
Dimethylallyl diphosphate <=> tRNA containing 6-isopentenyladenosine. Dimethylallyl diphosphate + tRNA adenine <=> Diphosphate + tRNA containing 6-isopentenyladenosine (R01122, EC 2.5.1.75). Catalysed by tRNA dimethylallyltransferase: Glo7428_4283.
Dimethylallyl diphosphate <=> 1-Hydroxy-2-methyl-2-butenyl 4-diphosphate. Dimethylallyl diphosphate + 2 Oxidized ferredoxin + H2O <=> 1-Hydroxy-2-methyl-2-butenyl 4-diphosphate + 2 Reduced ferredoxin + 2 H+ (R08210, EC 1.17.7.4). Catalysed by 4-hydroxy-3-methylbut-2-en-1-yl diphosphate reductase: Glo7428_3895.
Menaquinone <=> Menaquinol. Menaquinone + H+ + NADH <=> Menaquinol + NAD+ (R02964, EC 1.6.5.2). Catalysed by NAD(P)H dehydrogenase (quinone): Glo7428_4659.
Isochorismate <=> Salicylate. Isochorismate <=> Salicylate + Pyruvate (R06602, EC 4.2.99.21). Catalysed by salicylate synthetase: Glo7428_4813.
Phylloquinol <=> Phylloquinone. Phylloquinone + NADH + H+ <=> Phylloquinol + NAD+ (R03816, EC 1.6.5.2). Catalysed by NAD(P)H dehydrogenase (quinone): Glo7428_4659.
L-Valine <=> 3-Methyl-2-oxobutanoic acid. L-Valine + Pyruvate <=> 3-Methyl-2-oxobutanoic acid + L-Alanine (R01215, EC 2.6.1.66). Catalysed by valine--pyruvate aminotransferase: Glo7428_2166.
2-Oxoglutarate <=> Succinyl-CoA. 2-Oxoglutarate + CoA + NAD+ <=> Succinyl-CoA + CO2 + NADH + H+ (R08549, EC 1.2.1.105). Catalysed by dihydrolipoyl dehydrogenase: Glo7428_3189.
L-Glutamate <=> L-Glutamyl 5-phosphate. ATP + L-Glutamate <=> ADP + L-Glutamyl 5-phosphate (R00239, EC 2.7.2.11). Catalysed by glutamate 5-kinase: Glo7428_1077.
L-Glutamate <=> N-Acetyl-L-glutamate. Acetyl-CoA + L-Glutamate <=> CoA + N-Acetyl-L-glutamate (R00259, EC 2.3.1.1). Catalysed by amino-acid N-acetyltransferase: Glo7428_0322; glutamate N-acetyltransferase / amino-acid N-acetyltransferase: Glo7428_4339.
N-Acetyl-L-glutamate <=> N-Acetyl-L-glutamate 5-phosphate. ATP + N-Acetyl-L-glutamate <=> ADP + N-Acetyl-L-glutamate 5-phosphate (R02649, EC 2.7.2.8). Catalysed by acetylglutamate kinase: Glo7428_2922.
Uroporphyrinogen I <=> Coproporphyrinogen I. Uroporphyrinogen I <=> Coproporphyrinogen I + 4 CO2 (R04972, EC 4.1.1.37). Catalysed by uroporphyrinogen decarboxylase: Glo7428_0573.
Protoporphyrin <=> Magnesium protoporphyrin. ATP + Protoporphyrin + Magnesium cation + H2O <=> ADP + Orthophosphate + Magnesium protoporphyrin + 2 H+ (R03877, EC 6.6.1.1). Catalysed by magnesium chelatase subunit H: Glo7428_1496, Glo7428_1637; magnesium chelatase subunit D: Glo7428_0321; magnesium chelatase subunit I: Glo7428_1204.
Magnesium protoporphyrin <=> Magnesium protoporphyrin monomethyl ester. S-Adenosyl-L-methionine + Magnesium protoporphyrin <=> S-Adenosyl-L-homocysteine + Magnesium protoporphyrin monomethyl ester (R04237, EC 2.1.1.11). Catalysed by magnesium-protoporphyrin O-methyltransferase: Glo7428_3899.
Magnesium protoporphyrin monomethyl ester <=> 13(1)-Hydroxy-magnesium-protoporphyrin IX 13-monomethyl ester. Magnesium protoporphyrin monomethyl ester + NADPH + H+ + Oxygen <=> 13(1)-Hydroxy-magnesium-protoporphyrin IX 13-monomethyl ester + NADP+ + H2O (R06265, EC 1.14.13.81). Catalysed by magnesium-protoporphyrin IX monomethyl ester (oxidative) cyclase: Glo7428_0168.
13(1)-Hydroxy-magnesium-protoporphyrin IX 13-monomethyl ester <=> 13(1)-Oxo-magnesium-protoporphyrin IX 13-monomethyl ester. 13(1)-Hydroxy-magnesium-protoporphyrin IX 13-monomethyl ester + NADPH + H+ + Oxygen <=> 13(1)-Oxo-magnesium-protoporphyrin IX 13-monomethyl ester + NADP+ + 2 H2O (R06266, EC 1.14.13.81). Catalysed by magnesium-protoporphyrin IX monomethyl ester (oxidative) cyclase: Glo7428_0168.
13(1)-Oxo-magnesium-protoporphyrin IX 13-monomethyl ester <=> Divinylprotochlorophyllide. 13(1)-Oxo-magnesium-protoporphyrin IX 13-monomethyl ester + NADPH + H+ + Oxygen <=> Divinylprotochlorophyllide + NADP+ + 2 H2O (R06267, EC 1.14.13.81). Catalysed by magnesium-protoporphyrin IX monomethyl ester (oxidative) cyclase: Glo7428_0168.
Biliverdin <=> (3Z)-Phycocyanobilin. Biliverdin + 4 Reduced ferredoxin <=> (3Z)-Phycocyanobilin + 4 Oxidized ferredoxin (R05817, EC 1.3.7.5). Catalysed by phycocyanobilin:ferredoxin oxidoreductase: Glo7428_1223.
Heme <=> Heme O. Heme + H2O + trans,trans-Farnesyl diphosphate <=> Heme O + Diphosphate (R07411, EC 2.5.1.141). Catalysed by heme o synthase: Glo7428_4448.
Heme O <=> Heme A. Heme O + H2O + 2 Acceptor <=> Heme A + 2 Reduced acceptor (R07412, EC 1.17.99.9). Catalysed by heme a synthase: Glo7428_4449.
Heme <=> Biliverdin. Heme + 6 Reduced ferredoxin + 3 Oxygen + 6 H+ <=> Biliverdin + Fe2+ + CO + 6 Oxidized ferredoxin + 3 H2O (R11579, EC 1.14.15.20). Catalysed by heme oxygenase (biliverdin-producing, ferredoxin): Glo7428_3238.
3-Phospho-D-glycerate <=> 3-Phospho-D-glyceroyl phosphate. ATP + 3-Phospho-D-glycerate <=> ADP + 3-Phospho-D-glyceroyl phosphate (R01512, EC 2.7.2.3). Catalysed by phosphoglycerate kinase: Glo7428_4554.
3-Phospho-D-glycerate <=> 3-Phosphonooxypyruvate. 3-Phospho-D-glycerate + NAD+ <=> 3-Phosphonooxypyruvate + NADH + H+ (R01513, EC 1.1.1.95). Catalysed by D-3-phosphoglycerate dehydrogenase / 2-oxoglutarate reductase: Glo7428_0234.
L-Serine <=> Pyruvate. L-Serine <=> Pyruvate + Ammonia (R00220, EC 4.3.1.19). Catalysed by threonine dehydratase: Glo7428_1729.
L-Homocysteine <=> L-Methionine. 5-Methyltetrahydrofolate + L-Homocysteine <=> Tetrahydrofolate + L-Methionine (R00946, EC 2.1.1.13). Catalysed by 5-methyltetrahydrofolate--homocysteine methyltransferase: Glo7428_2798.
2-(2'-Methylthio)ethylmalic acid <=> 3-(2'-Methylthio)ethylmalic acid (R08620, EC 4.2.1.170). Catalysed by 3-isopropylmalate/(R)-2-methylmalate dehydratase large subunit: Glo7428_2617.
2-Oxo-5-methylthiopentanoic acid <=> Homomethionine. 2-Oxo-5-methylthiopentanoic acid + L-Amino acid <=> Homomethionine + 2-Oxo acid (R08622, EC 2.6.1.-). Catalysed by branched-chain amino acid aminotransferase: Glo7428_2782.
D-Glycerate <=> 2-Phospho-D-glycerate. D-Glycerate + ATP <=> 2-Phospho-D-glycerate + ADP (R08572, EC 2.7.1.165). Catalysed by glycerate 2-kinase: Glo7428_2320.
2-Phospho-D-glycerate <=> Phosphoenolpyruvate. 2-Phospho-D-glycerate <=> Phosphoenolpyruvate + H2O (R00658, EC 4.2.1.11). Catalysed by enolase 1/2/3: Glo7428_2873.
2-Phospho-D-glycerate <=> 3-Phospho-D-glycerate (R01518, EC 5.4.2.12). Catalysed by 2,3-bisphosphoglycerate-independent phosphoglycerate mutase: Glo7428_0953.
Ammonia <=> L-Glutamine. L-Glutamine + H2O <=> L-Glutamate + Ammonia (R00256, EC 3.5.1.2, 6.3.5.5). Catalysed by glutaminase: Glo7428_0900, Glo7428_3291; carbamoyl-phosphate synthase large subunit: Glo7428_4652; carbamoyl-phosphate synthase small subunit: Glo7428_3640; phosphoribosylformylglycinamidine synthase subunit PurQ / glutaminase: Glo7428_2005.
L-Proline <=> (S)-1-Pyrroline-5-carboxylate. L-Proline + NAD+ <=> (S)-1-Pyrroline-5-carboxylate + NADH + H+ (R01248, EC 1.5.1.2). Catalysed by pyrroline-5-carboxylate reductase: Glo7428_1475.
